One subsystem of Path2Models BMID000000142426, a genome-scale metabolic model of Staphylococcus aureus (strain JKD6008): 9 reactions and 7 genes.
The model assigns no subsystems; reactions are grouped by the KEGG pathway of their KEGG reaction, so a group may be only a fragment of its pathway. Arrows are two-way because the pipeline did not curate directions.

reaction | equation | compartment | EC | gene rule | PMID
6-phospho-D-gluconate:NADP+ 2-oxidoreductase (decarboxylating) | CO(2) + D-ribulose 5-phosphate(2-) + NADPH <=> 6-phosphonatooxy-D-gluconate + NADP(+) | intracellular | 1.1.1.-, 1.1.1.44 | SAA6008_01480 | -
D-glucose-6-phosphate:NADP+ 1-oxidoreductase | H(+) + 6-O-phosphono-D-glucono-1,5-lactone + NADPH <=> NADP(+) + beta-D-glucose 6-phosphate(2-) | intracellular | 1.1.1.49 | SAA6008_01475 | -
Isocitrate:NADP+ oxidoreductase (decarboxylating) | CO(2) + 2-oxoglutarate + NADPH <=> NADP(+) + isocitrate(3-) | intracellular | 1.1.1.42 | SAA6008_01661 | -
(5-Glutamyl)-peptide:amino-acid 5-glutamyltransferase | H2O + R-S-Glutathione <=> H(+) + R-S-Cysteinylglycine + L-glutamate | intracellular | 2.3.2.2 | SAA6008_00179 | -
R04951 | H2O + R-S-Cysteinylglycine <=> S-alkyl-L-cysteine + glycine | intracellular | 3.4.11.1, 3.4.11.2, 3.4.11.23, 3.4.13.- | SAA6008_00895 | -
L-cysteinylglycine dipeptidase | H2O + L-cysteinylglycine <=> glycine + L-cysteine zwitterion | intracellular | 3.4.11.1, 3.4.11.2, 3.4.11.23, 3.4.13.-, 3.4.13.18, 3.4.13.3 | SAA6008_00895 | -
glutathione gamma-glutamylaminopeptidase | H2O + glutathione <=> L-cysteinylglycine + L-glutamate | intracellular | 2.3.2.2, 3.4.11.4, 3.4.19.13 | SAA6008_00179 | -
glutathione:L-amino-acid 5-glutamyltransferase | H(+) + an L-amino acid + glutathione <=> 5-L-glutamyl amino acid + L-cysteinylglycine | intracellular | 2.3.2.2 | SAA6008_00179 | -
glutathione:hydrogen-peroxide oxidoreductase | hydrogen peroxide + 2 glutathione <=> glutathione disulfide(2-) + 2 H2O | intracellular | 1.11.1.9 | SAA6008_01259 or SAA6008_02679 | -

Genes: SAA6008_01480, SAA6008_01475, SAA6008_00179, SAA6008_01259, SAA6008_02679, SAA6008_01661, SAA6008_00895

Subsystem: Glutathione metabolism